One subsystem of Gut microbiome atlas model msp_0898, a genome-scale metabolic model of butyrate-producing bacterium SS3/4 - [Clostridium] sp. CAG:81 (metagenomic species pangenome msp_0898): 4 reactions.
The model file names no subsystems; reactions are grouped by the subsystem or pathway that their identifiers have in BiGG, VMH, KEGG or MetaCyc, so a group may be only a fragment of its pathway.

1. 1,3,4,6-Tetrachloro-1,4-cyclohexadiene chlorohydrolase, EC 3.8.1.5
   H2O + 1,3,4,6-Tetrachloro-1,4-cyclohexadiene ⇌ H+ + Cl- + 2,4,5-Trichloro-2,5-cyclohexadiene-1-ol  (cytosol)

2. rxn03671, EC 3.8.1.5
   H2O + 2,4,5-Trichloro-2,5-cyclohexadiene-1-ol ⇌ H+ + Cl- + 2,5-Dichloro-2,5-cyclohexadiene-1,4-diol  (cytosol)

3. beta-hexachlorocyclohexane halidohydrolase, EC 3.8.1.5
   H2O + beta-BHC ⇌ H+ + Cl- + beta-2,3,4,5,6-Pentachlorocyclohexanol  (cytosol)

4. beta-2,3,4,5,6-Pentachlorocyclohexanol halidohydrolase, EC 3.8.1.5
   H2O + beta-2,3,4,5,6-Pentachlorocyclohexanol ⇌ H+ + Cl- + beta-2,3,5,6-Tetrachloro-1,4-cyclohexanediol  (cytosol)

Subsystem: Chlorocyclohexane and chlorobenzene degradation